SRR9206195.asm1 (Gibbons-Lab/2021_microbiome_course_data): Threonine and Lysine Metabolism
Organism: an organism or community that the file does not name
16 reactions and 21 genes.
The model file names no subsystems; reactions are grouped by the subsystem or pathway that their identifiers have in BiGG, VMH, KEGG or MetaCyc, so a group may be only a fragment of its pathway.

- L-Aspartate + ATP <-> 4-Phospho-L-aspartate + ADP in the cytosol. Aspartate kinase (EC 2.7.2.4), encoded by k141_33_128 or k141_66_393.
- L-Aspartate 4-semialdehyde + NADP+ + Phosphate <-> 4-Phospho-L-aspartate + H+ + NADPH in the cytosol. Aspartate-semialdehyde dehydrogenase (EC 1.2.1.11), encoded by k141_66_404.
- L-Allo-threonine + NADP+ <-> L-2-Amino-3-oxobutanoate + H+ + NADPH in the cytosol. L-allo-threonine dehydrogenase (EC 1.1.1.381), encoded by k141_50_65.
- L-Homoserine + NADP+ <-> L-Aspartate 4-semialdehyde + H+ + NADPH in the cytosol. Homoserine dehydrogenase (NADPH) (EC 1.1.1.3), encoded by k141_33_128 or k141_66_393.
- L-Aspartate 4-semialdehyde + Pyruvate -> 2,3-Dihydrodipicolinate + 2 H2O + H+ in the cytosol. Dihydrodipicolinate synthase, encoded by k141_44_161.
- 2,3-Dihydrodipicolinate + H+ + NADPH -> NADP+ + 2,3,4,5-Tetrahydrodipicolinate in the cytosol. Dihydrodipicolinate reductase (NADPH) (EC 1.3.1.26), encoded by k141_33_177.
- H2O + Succinyl-CoA + 2,3,4,5-Tetrahydrodipicolinate -> CoA + N-Succinyl-2-L-amino-6-oxoheptanedioate in the cytosol. Tetrahydrodipicolinate succinylase (EC 2.3.1.117), encoded by k141_53_18 or k141_66_391.
- 2-Oxoglutarate + N-Succinyl-LL-2,6-diaminoheptanedioate <-> L-Glutamate + N-Succinyl-2-L-amino-6-oxoheptanedioate in the cytosol. Succinyldiaminopimelate transaminase (EC 2.6.1.17), encoded by k141_33_160 or k141_44_30 or k141_50_147 or k141_53_40 or k141_66_142.
- ATP + L-Homoserine -> ADP + H+ + O-Phospho-L-homoserine in the cytosol. Homoserine kinase (EC 2.7.1.39), encoded by k141_39_30.
- H2O + O-Phospho-L-homoserine -> Phosphate + L-Threonine in the cytosol. Threonine synthase (EC 4.2.3.1), encoded by k141_39_29 or k141_53_11.
- L-Threonine -> Acetaldehyde + Glycine in the cytosol. Threonine aldolase (EC 4.1.2.48, 4.1.2.5), encoded by k141_53_58.
- H2O + L-Threonine O-3-phosphate -> Phosphate + L-Threonine in the periplasm. Phospho-L-threonine phosphatase (periplasmic) (EC 3.1.3), encoded by k141_35_29.
- H2O + N-Succinyl-LL-2,6-diaminoheptanedioate -> LL-2,6-Diaminoheptanedioate + Succinate in the cytosol. Succinyl-diaminopimelate desuccinylase (EC 3.5.1.18), encoded by k141_33_20.
- LL-2,6-Diaminoheptanedioate <-> Meso-2,6-Diaminoheptanedioate in the cytosol. Diaminopimelate epimerase (EC 5.1.1.7), encoded by k141_36_8.
- Meso-2,6-Diaminoheptanedioate + H+ -> CO2 + L-Lysine in the cytosol. Diaminopimelate decarboxylase (EC 4.1.1.20), encoded by k141_33_70.
- L-Allo-threonine -> Acetaldehyde + Glycine in the cytosol. L-allo-Threonine Aldolase, encoded by k141_53_58.